EMBL GEMs Lactobacillus lindneri TMW 1 481: Transport, Inner Membrane
Organism: Lactobacillus lindneri TMW 1 481
41 reactions and 10 genes.
The model file names no subsystems; reactions are grouped by the subsystem or pathway that their identifiers have in BiGG, VMH, KEGG or MetaCyc, so a group may be only a fragment of its pathway.

reaction | equation | compartment | EC | gene rule | PMID
12DGR141tipp: 1,2 diacylglycerol transport via flipping (periplasm to cytoplasm, n-C14:1) | 1,2-Diacyl-sn-glycerol (ditetradec-7-enoyl, n-C14:1) [periplasm] → 1,2-Diacyl-sn-glycerol (ditetradec-7-enoyl, n-C14:1) [cytosol] | several | - | - | -
12DGR160tipp: 1,2 diacylglycerol transport via flipping (periplasm to cytoplasm, n-C16:0) | 1,2-Diacyl-sn-glycerol (dihexadecanoyl, n-C16:0) [periplasm] → 1,2-Diacyl-sn-glycerol (dihexadecanoyl, n-C16:0) [cytosol] | several | - | - | -
12DGR161tipp: 1,2 diacylglycerol transport via flipping (periplasm to cytoplasm, n-C16:1) | 1,2-Diacyl-sn-glycerol (dihexadec-9-enoyl, n-C16:1) [periplasm] → 1,2-Diacyl-sn-glycerol (dihexadec-9-enoyl, n-C16:1) [cytosol] | several | - | - | -
2AGPA140tipp: 2-Acyl-sn-glycero-3-phosphatidate (n-C14:0) transporter via facilitated diffusion (periplasm) | 2-tetradecanoyl-sn-glycerol 3-phosphate [periplasm] → 2-tetradecanoyl-sn-glycerol 3-phosphate [cytosol] | several | - | - | -
2AGPA161tipp: 2-Acyl-sn-glycero-3-phosphatidate (n-C16:1) transporter via facilitated diffusion (periplasm) | 2-hexadec-9-enoyl-sn-glycerol 3-phosphate [periplasm] → 2-hexadec-9-enoyl-sn-glycerol 3-phosphate [cytosol] | several | - | - | -
2AGPA181tipp: 2-Acyl-sn-glycero-3-phosphatidate (n-C18:1) transporter via facilitated diffusion (periplasm) | 2-octadec-11-enoyl-sn-glycerol 3-phosphate [periplasm] → 2-octadec-11-enoyl-sn-glycerol 3-phosphate [cytosol] | several | - | - | -
2AGPE120tipp: 2-Acyl-sn-glycero-3-phosphoethanolamine (n-C12:0) transporter via facilitated diffusion (periplasm) | 2-Acyl-sn-glycero-3-phosphoethanolamine (n-C12:0) [periplasm] → 2-Acyl-sn-glycero-3-phosphoethanolamine (n-C12:0) [cytosol] | several | - | - | -
2AGPE140tipp: 2-Acyl-sn-glycero-3-phosphoethanolamine (n-C14:0) transporter via facilitated diffusion (periplasm) | 2-Acyl-sn-glycero-3-phosphoethanolamine (n-C14:0) [periplasm] → 2-Acyl-sn-glycero-3-phosphoethanolamine (n-C14:0) [cytosol] | several | - | - | -
2AGPE141tipp: 2-Acyl-sn-glycero-3-phosphoethanolamine (n-C14:1) transporter via facilitated diffusion (periplasm) | 2-Acyl-sn-glycero-3-phosphoethanolamine (n-C14:1) [periplasm] → 2-Acyl-sn-glycero-3-phosphoethanolamine (n-C14:1) [cytosol] | several | - | - | -
2AGPE160tipp: 2-Acyl-sn-glycero-3-phosphoethanolamine (n-C16:0) transporter via facilitated diffusion (periplasm) | 2-Acyl-sn-glycero-3-phosphoethanolamine (n-C16:0) [periplasm] → 2-Acyl-sn-glycero-3-phosphoethanolamine (n-C16:0) [cytosol] | several | - | - | -
2AGPG141tipp: 2-Acyl-sn-glycero-3-phosphoglycerol (n-C14:1) transporter via facilitated diffusion (periplasm) | 2-Acyl-sn-glycero-3-phosphoglycerol (n-C14:1) [periplasm] → 2-Acyl-sn-glycero-3-phosphoglycerol (n-C14:1) [cytosol] | several | - | - | -
3OXOADPt_pp: 3OXOADPt LPAREN pp RPAREN | H+ [periplasm] + 3-Oxoadipate [periplasm] ⇌ H+ [cytosol] + 3-Oxoadipate [cytosol] | several | - | - | -
ADNt2pp: Adenosine transport in via proton symport (periplasm) | Adenosine [periplasm] + H+ [periplasm] ⇌ Adenosine [cytosol] + H+ [cytosol] | several | - | - | -
ARGORNt7pp: Arginine/ornithine antiporter (periplasm) | Ornithine [cytosol] + L-Arginine [periplasm] ⇌ L-Arginine [cytosol] + Ornithine [periplasm] | several | - | WP_083210464.1 | -
CA2abcpp: Calcium transport via ABC system (periplasm) | ATP [cytosol] + H2O [cytosol] + Calcium [periplasm] → ADP [cytosol] + Calcium [cytosol] + H+ [cytosol] + Phosphate [cytosol] | several | 3.6.3.8 | AYR60_RS01295 | -
CYSabc2pp: L-cysteine export via ABC system (cytoplasm to periplasm) | ATP [cytosol] + L-Cysteine [cytosol] + H2O [cytosol] → ADP [cytosol] + H+ [cytosol] + Phosphate [cytosol] + L-Cysteine [periplasm] | several | 3.6.3.21 | cydD and cydC | -
CYTDt2pp: Cytidine transport in via proton symport (periplasm) | Cytidine [periplasm] + H+ [periplasm] ⇌ Cytidine [cytosol] + H+ [cytosol] | several | - | - | -
GLUABUTt7pp: 4-aminobutyrate/glutamate antiport (periplasm) | 4-Aminobutanoate [cytosol] + L-Glutamate [periplasm] ⇌ L-Glutamate [cytosol] + 4-Aminobutanoate [periplasm] | several | - | WP_065866185.1 | -
GLYCtpp: Glycerol transport via channel (periplasm) | Glycerol [cytosol] ⇌ Glycerol [periplasm] | several | - | none (spontaneous) | -
H2Otpp: H2O transport via diffusion (periplasm) | H2O [periplasm] ⇌ H2O [cytosol] | several | - | none (spontaneous) | -
H2tpp: Hydrogen transport diffusion (periplasm) | H2 [periplasm] ⇌ H2 [cytosol] | several | - | none (spontaneous) | -
LYSt2pp: L-lysine transport in via proton symport (periplasm) | H+ [periplasm] + L-Lysine [periplasm] → H+ [cytosol] + L-Lysine [cytosol] | several | - | AYR60_RS03535 | -
MMETt2pp: S-methylmethionine permease (periplasm) | H+ [periplasm] + S-Methyl-L-methionine [periplasm] → H+ [cytosol] + S-Methyl-L-methionine [cytosol] | several | - | AYR60_RS00055 | -
MNt2pp: Manganese (Mn+2) transport in via proton symport (periplasm) | H+ [periplasm] + Mn2+ [periplasm] → H+ [cytosol] + Mn2+ [cytosol] | several | - | - | -
PA140abcpp: Phosphatidate transport via ABC system (n-C14:0, periplasm) | ATP [cytosol] + H2O [cytosol] + 1,2-ditetradecanoyl-sn-glycerol 3-phosphate [cytosol] → ADP [cytosol] + H+ [cytosol] + Phosphate [cytosol] + 1,2-ditetradecanoyl-sn-glycerol 3-phosphate [periplasm] | several | - | WP_056997573.1 or AYR60_RS03215 | -
PA141abcpp: Phosphatidate transport via ABC system (n-C14:1, periplasm) | ATP [cytosol] + H2O [cytosol] + 1,2-ditetradec-7-enoyl-sn-glycerol 3-phosphate [cytosol] → ADP [cytosol] + H+ [cytosol] + Phosphate [cytosol] + 1,2-ditetradec-7-enoyl-sn-glycerol 3-phosphate [periplasm] | several | - | WP_056997573.1 or AYR60_RS03215 | -
PA160abcpp: Phosphatidate transport via ABC system (n-C16:0, periplasm) | ATP [cytosol] + H2O [cytosol] + 1,2-dihexadecanoyl-sn-glycerol 3-phosphate [cytosol] → ADP [cytosol] + H+ [cytosol] + Phosphate [cytosol] + 1,2-dihexadecanoyl-sn-glycerol 3-phosphate [periplasm] | several | - | WP_056997573.1 or AYR60_RS03215 | -
PA161abcpp: Phosphatidate transport via ABC system (n-C16:1, periplasm) | ATP [cytosol] + H2O [cytosol] + 1,2-dihexadec-9-enoyl-sn-glycerol 3-phosphate [cytosol] → ADP [cytosol] + H+ [cytosol] + Phosphate [cytosol] + 1,2-dihexadec-9-enoyl-sn-glycerol 3-phosphate [periplasm] | several | - | WP_056997573.1 or AYR60_RS03215 | -
PA181abcpp: Phosphatidate transport via ABC system (n-C18:1, periplasm) | ATP [cytosol] + H2O [cytosol] + 1,2-dioctadec-11-enoyl-sn-glycerol 3-phosphate [cytosol] → ADP [cytosol] + H+ [cytosol] + Phosphate [cytosol] + 1,2-dioctadec-11-enoyl-sn-glycerol 3-phosphate [periplasm] | several | - | WP_056997573.1 or AYR60_RS03215 | -
PE120abcpp: Phosphatidylethanolamine transport via ABC system (n-C12:0, periplasm) | ATP [cytosol] + H2O [cytosol] + Phosphatidylethanolamine (didodecanoyl, n-C12:0) [cytosol] → ADP [cytosol] + H+ [cytosol] + Phosphate [cytosol] + Phosphatidylethanolamine (didodecanoyl, n-C12:0) [periplasm] | several | - | WP_056997573.1 or AYR60_RS03215 | -
PE140abcpp: Phosphatidylethanolamine transport via ABC system (n-C14:0, periplasm) | ATP [cytosol] + H2O [cytosol] + Phosphatidylethanolamine (ditetradecanoyl, n-C14:0) [cytosol] → ADP [cytosol] + H+ [cytosol] + Phosphate [cytosol] + Phosphatidylethanolamine (ditetradecanoyl, n-C14:0) [periplasm] | several | - | WP_056997573.1 or AYR60_RS03215 | -
PE141abcpp: Phosphatidylethanolamine transport via ABC system (n-C14:1, periplasm) | ATP [cytosol] + H2O [cytosol] + Phosphatidylethanolamine (ditetradec-7-enoyl, n-C14:1) [cytosol] → ADP [cytosol] + H+ [cytosol] + Phosphate [cytosol] + Phosphatidylethanolamine (ditetradec-7-enoyl, n-C14:1) [periplasm] | several | - | WP_056997573.1 or AYR60_RS03215 | -
PE160abcpp: Phosphatidylethanolamine transport via ABC system (n-C16:0, periplasm) | ATP [cytosol] + H2O [cytosol] + Phosphatidylethanolamine (dihexadecanoyl, n-C16:0) [cytosol] → ADP [cytosol] + H+ [cytosol] + Phosphate [cytosol] + Phosphatidylethanolamine (dihexadecanoyl, n-C16:0) [periplasm] | several | - | WP_056997573.1 or AYR60_RS03215 | -
PE180abcpp: Phosphatidylethanolamine transport via ABC system (n-C18:0, periplasm) | ATP [cytosol] + H2O [cytosol] + Phosphatidylethanolamine (dioctadecanoyl, n-C18:0) [cytosol] → ADP [cytosol] + H+ [cytosol] + Phosphate [cytosol] + Phosphatidylethanolamine (dioctadecanoyl, n-C18:0) [periplasm] | several | - | WP_056997573.1 or AYR60_RS03215 | -
PG141abcpp: Phosphatidylglycerol transport via ABC system (n-C14:1, periplasm) | ATP [cytosol] + H2O [cytosol] + Phosphatidylglycerol (ditetradec-7-enoyl, n-C14:1) [cytosol] → ADP [cytosol] + H+ [cytosol] + Phosphate [cytosol] + Phosphatidylglycerol (ditetradec-7-enoyl, n-C14:1) [periplasm] | several | - | WP_056997573.1 or AYR60_RS03215 | -
PG160abcpp: Phosphatidylglycerol transport via ABC system (n-C16:0, periplasm) | ATP [cytosol] + H2O [cytosol] + Phosphatidylglycerol (dihexadecanoyl, n-C16:0) [cytosol] → ADP [cytosol] + H+ [cytosol] + Phosphate [cytosol] + Phosphatidylglycerol (dihexadecanoyl, n-C16:0) [periplasm] | several | - | WP_056997573.1 or AYR60_RS03215 | -
URIt2pp: Uridine transport in via proton symport (periplasm) | H+ [periplasm] + Uridine [periplasm] ⇌ H+ [cytosol] + Uridine [cytosol] | several | - | - | -
DARBt2rpp: D-arabinose transport via proton symport (periplasm) | H+ [periplasm] + D Arabinose [periplasm] → H+ [cytosol] + D Arabinose [cytosol] | several | - | - | -
DARBt3ipp: D-arabinose transport via proton antiport (periplasm) | H+ [periplasm] + D Arabinose [cytosol] → H+ [cytosol] + D Arabinose [periplasm] | several | - | WP_065866233.1 | -
GTHRDabc2pp: Glutathione export via ABC system (cytoplasm to periplasm) | ATP [cytosol] + Reduced glutathione [cytosol] + H2O [cytosol] → ADP [cytosol] + H+ [cytosol] + Phosphate [cytosol] + Reduced glutathione [periplasm] | several | - | cydD and cydC | -
GTHRDabcpp: Reduced glutathione via ABC system (periplasm) | ATP [cytosol] + H2O [cytosol] + Reduced glutathione [periplasm] → ADP [cytosol] + Reduced glutathione [cytosol] + H+ [cytosol] + Phosphate [cytosol] | several | - | - | -